Organism: Saccharomyces cerevisiae S288C
Source: YMDB

## Proteins
Probable 1-acyl-sn-glycerol-3-phosphate acyltransferase (SLC1, YDL052C, P33333); Glycerol-3-phosphate O-acyltransferase 1 (GPT1, YBL011W, P32784); Glycerol-3-phosphate O-acyltransferase 2 (GPT2, YKR067W, P36148); Lysophospholipid acyltransferase (ALE1, YOR175C, Q08548); CDP-diacylglycerol--glycerol-3-phosphate 3-phosphatidyltransferase (PGS1, YCL004W, P25578); Phosphatidate cytidylyltransferase (CDS1, YBR029C, P38221); Cardiolipin synthase (CRD1, YDL142C, Q07560); Lipase 5 (TGL5, YOR081C, Q12043); Lipase 4 (TGL4, YKR089C, P36165); Phosphatidylglycerophosphatase GEP4, mitochondrial (GEP4, YHR100C, P38812); Taz1p (N1NWI7); Cld1p (N1P9W4); Mitochondrial distribution and morphology protein 35 (MDM35, YKL053C-A, O60200); Mitochondrial distribution and morphology protein 10 (MDM10, YAL010C, P18409); Maintenance of mitochondrial morphology protein 1 (MMM1, YLL006W, P41800); Mitochondrial distribution and morphology protein 34 (MDM34, YGL219C, P53083); Phosphatidate cytidylyltransferase, mitochondrial (TAM41, YGR046W, P53230); Protein UPS1, mitochondrial (UPS1, YLR193C, Q05776); Lysophosphatidic acid:oleoyl-CoA acyltransferase 1 (LOA1, YPR139C, Q06508); Mitochondrial distribution and morphology protein 12 (MDM12, YOL009C, Q92328)

## Metabolites
Coenzyme A; Glycerol 3-phosphate; Pyrophosphate; LPA(16:0/0:0); Cytidine triphosphate; Palmityl-CoA; Dihydroxyacetone phosphate; Cytidine monophosphate; NADPH; NADP; hexadec-2-enoyl-CoA; palmitoyl-CoA; hydron; water; phosphate; PA(16:0/16:1(9Z)); CL(10:0/14:1(11Z)/18:1(9Z)/26:1(11Z)); 1-MLCL(0:0/16:0/16:0/16:0); 2-MLCL(16:0/16:0/16:0/0:0); CDP-DG(10:0/14:1(11Z)); CDP-DG(18:1(9Z)/26:1(11Z)); PA(10:0/14:1(11Z)); PGP(16:0/16:0); PG(16:0/16:0); Glycerone phosphate

## Reactions of these enzymes among the pathway's metabolites
1. PA(10:0/14:1(11Z)) + Hydrogen Ion + Cytidine triphosphate => Pyrophosphate + CDP-DG(10:0/14:1(11Z)); enzyme: Phosphatidate cytidylyltransferase (CDS1), Phosphatidate cytidylyltransferase, mitochondrial (TAM41)
2. CDP-DG(10:0/14:1(11Z)) + Glycerol 3-phosphate => PGP(16:0/16:0) + Hydrogen Ion + Cytidine monophosphate; enzyme: CDP-diacylglycerol--glycerol-3-phosphate 3-phosphatidyltransferase (PGS1)
3. PGP(16:0/16:0) + water => phosphate + PG(16:0/16:0); enzyme: Phosphatidylglycerophosphatase GEP4, mitochondrial (GEP4)
4. PG(16:0/16:0) + CDP-DG(18:1(9Z)/26:1(11Z)) => Cytidine monophosphate + Hydrogen Ion + CL(10:0/14:1(11Z)/18:1(9Z)/26:1(11Z)); enzyme: Cardiolipin synthase (CRD1)
5. CL(10:0/14:1(11Z)/18:1(9Z)/26:1(11Z)) => 1-MLCL(0:0/16:0/16:0/16:0); enzyme: Cld1p (N1P9W4)
6. 2-MLCL(16:0/16:0/16:0/0:0) => CL(10:0/14:1(11Z)/18:1(9Z)/26:1(11Z)); enzyme: Taz1p (N1NWI7)

Pathway: Cardiolipin Biosynthesis CL(10:0/14:1(11Z)/18:1(9Z)/26:1(11Z)) (PW004421)